One subsystem of ML_bin_13_pep (JianfengLiu1/Biohydrogen_GEMs_iMeta), a genome-scale metabolic model of an organism or community that the file does not name: 4 reactions and 3 genes.
The model file names no subsystems; reactions are grouped by the subsystem or pathway that their identifiers have in BiGG, VMH, KEGG or MetaCyc, so a group may be only a fragment of its pathway.

- Betaine aldehyde + H2O + NAD+ => Glycine betaine + 2 H+ + NADH in the cytosol. Betaine-aldehyde dehydrogenase (EC 1.2.1.8), encoded by ML_bin_13_GM000380.
- Glycine + H+ + Lipoylprotein S2X => S Aminomethyldihydrolipoylprotein CH6NS2X + CO2 in the cytosol. Glycine-cleavage complex (EC 1.4.4.2), encoded by ML_bin_13_GM000950.
- 2-Oxobutanoate + CoA + NAD+ => CO2 + NADH + Propanoyl-CoA in the cytosol. 2-Oxobutanoate dehydrogenase, cytosolic, encoded by ML_bin_13_GM000950.
- L-Serine <=> D-Serine in the cytosol. Serine racemase (EC 5.1.1.10, 5.1.1.18), encoded by ML_bin_13_GM001712.

Subsystem: Glycine, serine and threonine metabolism